Cell wall biosynthesis in Acinetobacter baumannii ABIsac ColiR
Subsystem of AGORA2 Acinetobacter baumannii ABIsac ColiR, a genome-scale metabolic model of Acinetobacter baumannii ABIsac ColiR, version 2.01. It holds 34 reactions and 19 genes.

1. Ethanolamine ammonia-lyase, EC 4.3.1.7
   Ethanolamine → Acetaldehyde + Ammonium  (cytosol)
   Genes: BN50_RS11615 or BN50_RS11620

2. glucosamine-1-phosphate N-acetyltransferase, EC 2.3.1.157
   Acetyl-CoA + D-Glucosamine 1-phosphate → N-Acetyl-D-glucosamine 1-phosphate + CoA + H+  (cytosol)
   Genes: 1200351.3.3538_5_4.peg

3. glutamine synthetase (uaaAgld), EC 6.3.1.2
   ATP + Ammonium + Undecaprenyl-diphospho-N-acetylmuramoyl-(N-acetylglucosamine)-L-alanyl-D-glutamyl-L-lysyl-D-alanyl-D-alanine → ADP + H+ + phosphate + Undecaprenyl-diphospho-N-acetylmuramoyl-(N-acetylglucosamine)-L-alanyl-D-glutaminyl-L-lysyl-D-alanyl-D-alanine  (cytosol)
   Genes: BN50_RS12890

4. 3-hydroxybutyryl-CoA dehydrogenase, EC 1.1.1.157
   3-hydroxyadipyl-CoA + NAD+ → 2 H+ + NADH + 3-Oxoadipyl-CoA  (cytosol)

5. Hexadecanoyl(palmitoyl)-glycerol-3-phosphate O-acyltransferase
   Glycerol 3-phosphate + fa6coa,Iso-C16:0 CoA Isohexadecanoyl-CoA ⇌ 1-hexadecanoyl-sn-glycerol 3-phosphate + CoA  (cytosol)
   Genes: BN50_RS16465

6. phosphoglucosamine mutase, EC 5.4.2.10
   D-Glucosamine 1-phosphate ⇌ D-Glucosamine 6-phosphate  (cytosol)
   Genes: 1200351.3.3459_3.peg

7. Polyglycerol-phosphate alpha-glucosyltransferase
   Prenol-45n teichoic acid + 45 UDPglucose ⇌ 45 H+ + Prenol-45n teichoic acid-glucose substituted + 45 UDP  (cytosol)
   Genes: BN50_RS15715 or BN50_RS14655

8. Stearoyl-glycerol-3-phosphate O-acyltransferase
   Glycerol 3-phosphate + Stearoyl-CoA (n-C18:0CoA) → 1-octadecanoyl-sn-glycerol 3-phosphate + CoA  (cytosol)
   Genes: BN50_RS16465

9. Tetradecanoyl-CoA(myristoyl)-glycerol-3-phosphate O-acyltransferase
   Glycerol 3-phosphate + Tetradecanoyl-CoA (n-C14:0CoA) ⇌ 1-tetradecanoyl-sn-glycerol 3-phosphate + CoA  (cytosol)
   Genes: BN50_RS16465

10. DTDP-4-Dehydrorhamnose 3, 5-Epimerase, EC 5.1.3.13
   dTDP-4-dehydro-6-deoxy-alpha-D-glucose(2-) → dTDP-4-dehydro-6-deoxy-L-mannose(2-)  (cytosol)

11. Myristoyl-lipoteichoic acid synthesis n=24 linked glucose substituted
   Myristoyllipoteichoic acid (n=24), linked, unsubstituted + 24 UDPglucose ⇌ 24 H+ + Myristoyllipoteichoic acid (n=24), linked, glucose substituted + 24 UDP  (cytosol)
   Genes: BN50_RS14655 or BN50_RS15715

12. Palmitoyl-lipoteichoic acid synthesis n=24 linked glucose substituted
   Palmitoyllipoteichoic acid (n=24), linked, unsubstituted + 24 UDPglucose ⇌ 24 H+ + Palmitoyllipoteichoic acid (n=24), linked, glucose substituted + 24 UDP  (cytosol)
   Genes: BN50_RS15715 or BN50_RS14655

13. Stearoyl-lipoteichoic acsd synthesis n=24 linked glucose substituted
   Stearoyllipoteichoic acid (n=24), linked, unsubstituted + 24 UDPglucose ⇌ 24 H+ + Stearoyllipoteichoic acid (n=24), linked, glucose substituted + 24 UDP  (cytosol)
   Genes: BN50_RS14655 or BN50_RS15715

14. Anteisopentadecanoyl-lipoteichoic acid synthesis n=24 linked glucose substituted
   Anteisopentadecanoyllipoteichoic acid (n=24), linked, unsubstituted + 24 UDPglucose ⇌ Anteisopentadecanoyllipoteichoic acid (n=24), linked, glucose substituted + 24 H+ + 24 UDP  (cytosol)
   Genes: BN50_RS15715 or BN50_RS14655

15. Anteisoheptadecanoyl-lipoteichoic acid synthesis n=24 linked glucose substituted
   Anteisoheptadecanoyllipoteichoic acid (n=24), linked, unsubstituted + 24 UDPglucose ⇌ Anteisoheptadecanoyllipoteichoic acid (n=24), linked, glucose substituted + 24 H+ + 24 UDP  (cytosol)
   Genes: BN50_RS14655 or BN50_RS15715

16. Isotetradecanoyl-lipoteichoic acid synthesis n=24 linked glucose substituted
   Isotetradecanoyllipoteichoic acid (n=24), linked, unsubstituted + 24 UDPglucose ⇌ 24 H+ + Isotetradecanoyllipoteichoic acid (n=24), linked, glucose substituted + 24 UDP  (cytosol)
   Genes: BN50_RS15715 or BN50_RS14655

17. Isopentadecanoyl-lipoteichoic acid synthesis n=24 linked glucose substituted
   Isopentadecanoyllipoteichoic acid (n=24), linked, unsubstituted + 24 UDPglucose ⇌ 24 H+ + Isopentadecanoyllipoteichoic acid (n=24), linked, glucose substituted + 24 UDP  (cytosol)
   Genes: BN50_RS15715 or BN50_RS14655

18. Isohexadecanoyl-lipoteichoic acid synthesis n=24 linked glucose substituted
   Isohexadecanoyllipoteichoic acid (n=24), linked, unsubstituted + 24 UDPglucose ⇌ 24 H+ + Isohexadecanoyllipoteichoic acid (n=24), linked, glucose substituted + 24 UDP  (cytosol)
   Genes: BN50_RS14655 or BN50_RS15715

19. Isoheptadecanoyl-lipoteichoic acid synthesis n=24 linked glucose substituted
   Isoheptadecanoyllipoteichoic acid (n=24), linked, unsubstituted + 24 UDPglucose ⇌ 24 H+ + Isoheptadecanoyllipoteichoic acid (n=24), linked, glucose substituted + 24 UDP  (cytosol)
   Genes: BN50_RS14655 or BN50_RS15715

20. UDP-N-acetylenolpyruvoylglucosamine reductase, EC 1.1.1.158
   H+ + NADPH + UDP-N-acetyl-3-O-(1-carboxyvinyl)-D-glucosamine → NADP+ + UDP-N-acetylmuramate  (cytosol)
   Genes: BN50_RS11325

21. UDP-N-acetylmuramoyl-L-alanine synthetase, EC 6.3.2.8
   L-alanine + ATP + UDP-N-acetylmuramate → ADP + H+ + phosphate + UDP-N-acetylmuramoyl-L-alanine  (cytosol)
   Genes: BN50_RS17735

22. UDP-N-acetylmuramoyl-L-alanyl-D-glutamate synthetase, EC 6.3.2.9
   ATP + D-Glutamate + UDP-N-acetylmuramoyl-L-alanine → ADP + H+ + phosphate + UDP-N-acetylmuramoyl-L-alanyl-D-glutamate  (cytosol)
   Genes: BN50_RS01455

23. UDP-N-acetylmuramoyl-L-alanyl-D-glutamyl-meso-2,6-diaminopimelate synthetase, EC 6.3.2.13
   meso-2,6-Diaminoheptanedioate + ATP + UDP-N-acetylmuramoyl-L-alanyl-D-glutamate → ADP + H+ + phosphate + UDP-N-acetylmuramoyl-L-alanyl-D-gamma-glutamyl-meso-2,6-diaminopimelate  (cytosol)
   Genes: BN50_RS17020

24. UDP-N-acetylmuramoyl-L-alanyl-D-glutamyl-meso-2,6-diaminopimeloyl-D-alanyl-D-alanine synthetase, EC 6.3.2.15
   D-Alanyl-D-alanine + ATP + UDP-N-acetylmuramoyl-L-alanyl-D-gamma-glutamyl-meso-2,6-diaminopimelate → ADP + H+ + phosphate + UDP-N-acetylmuramoyl-L-alanyl-D-glutamyl-meso-2,6-diaminopimeloyl-D-alanyl-D-alanine  (cytosol)

25. phospho-N-acetylmuramoyl-pentapeptide-transferase (meso-2,6-diaminopimelate), EC 2.7.8.13
   Undecaprenyl phosphate + UDP-N-acetylmuramoyl-L-alanyl-D-glutamyl-meso-2,6-diaminopimeloyl-D-alanyl-D-alanine → Undecaprenyl-diphospho-N-acetylmuramoyl-L-alanyl-D-glutamyl-meso-2,6-diaminopimeloyl-D-alanyl-D-alanine + UMP  (cytosol)
   Genes: BN50_RS17010

26. UDP-N-acetylglucosamine-N-acetylmuramyl-(pentapeptide)pyrophosphoryl-undecaprenol N-acetylglucosamine transferase, EC 2.4.1.227
   UDP-N-acetyl-alpha-D-glucosamine(2-) + Undecaprenyl-diphospho-N-acetylmuramoyl-L-alanyl-D-glutamyl-meso-2,6-diaminopimeloyl-D-alanyl-D-alanine → H+ + Undecaprenyl-diphospho-N-acetylmuramoyl-(N-acetylglucosamine)-L-ala-D-glu-meso-2,6-diaminopimeloyl-D-ala-D-ala + UDP  (cytosol)
   Genes: BN50_RS17740

27. glutamine synthetase (uaagmda), EC 6.3.1.2
   ATP + Ammonium + Undecaprenyl-diphospho-N-acetylmuramoyl-(N-acetylglucosamine)-L-ala-D-glu-meso-2,6-diaminopimeloyl-D-ala-D-ala → ADP + H+ + phosphate + Undecaprenyl-diphospho-N-acetylmuramoyl-(N-acetylglucosamine)-L-alanyl-D-glutaminyl-meso-2,6-diaminopimeloyl-D-alanyl-D-alanine  (cytosol)
   Genes: BN50_RS12890

28. Peptidoglycan subunit synthesis
   Peptidoglycan polymer (n-1 subunits) + H+ + Undecaprenyl-diphospho-N-acetylmuramoyl-(N-acetylglucosamine)-L-ala-D-glu-meso-2,6-diaminopimeloyl-D-ala-D-ala → Peptidoglycan polymer (n subunits) + CO2 + Undecaprenyl diphosphate  (cytosol)
   Genes: BN50_RS12530 or BN50_RS16995

29. undecaprenyl-diphosphatase, EC 3.6.1.27
   H2O + Undecaprenyl diphosphate → H+ + phosphate + Undecaprenyl phosphate  (cytosol)
   Genes: BN50_RS15035

30. phospho-N-acetylmuramoyl-pentapeptide-transferase (gamma-glutamate), EC 2.7.8.13
   UDP-N-acetylmuramoyl-L-alanyl-gamma-D-glutamyl-L-lysyl-D-alanyl-D-alanine + Undecaprenyl phosphate → Undecaprenyl-diphospho-N-acetylmuramoyl-L-alanyl-gamma-D-glutamyl-L-lysyl-D-alanyl-D-alanine + UMP  (cytosol)
   Genes: BN50_RS17010

31. UDP-N-acetylglucosamine-N-acetylmuramyl-(pentapeptide)pyrophosphoryl-undecaprenol N-acetylglucosamine transferase, EC 2.4.1.227
   Undecaprenyl-diphospho-N-acetylmuramoyl-L-alanyl-gamma-D-glutamyl-L-lysyl-D-alanyl-D-alanine + UDP-N-acetyl-alpha-D-glucosamine(2-) → H+ + Undecaprenyl-diphospho-N-acetylmuramoyl-(N-acetylglucosamine)-L-alanyl-gamma-D-glutamyl-L-lysyl-D-alanyl-D-alanine + UDP  (cytosol)
   Genes: BN50_RS17740

32. glutamine synthetase (uaaGgla), EC 6.3.1.2
   ATP + Ammonium + Undecaprenyl-diphospho-N-acetylmuramoyl-(N-acetylglucosamine)-L-alanyl-gamma-D-glutamyl-L-lysyl-D-alanyl-D-alanine → ADP + H+ + phosphate + Undecaprenyl-diphospho-N-acetylmuramoyl-(N-acetylglucosamine)-L-alanyl-D-isoglutaminyl-L-lysyl-D-alanyl-D-alanine  (cytosol)
   Genes: BN50_RS12890

33. Undecaprenyl diphosphate synthase, EC 2.5.1.31
   Farnesyl diphosphate + 8 Isopentenyl diphosphate → 8 Diphosphate + Undecaprenyl diphosphate  (cytosol)
   Genes: BN50_RS10850

34. URFGTT, EC 2.1.1.-
   2-Octaprenyl-6-methoxy-1,4-benzoquinone + S-Adenosyl-L-methionine → 2-Octaprenyl-3-methyl-6-methoxy-1,4-benzoquinone + S-Adenosyl-L-homocysteine + H+  (cytosol)
   Genes: 1200351.3.380_13.peg

Genes: BN50_RS11615, BN50_RS11620, 1200351.3.3538_5_4.peg, BN50_RS12890, BN50_RS16465, BN50_RS17010, BN50_RS12530, BN50_RS16995, 1200351.3.3459_3.peg, BN50_RS15715, BN50_RS14655, BN50_RS17020, BN50_RS17740, BN50_RS01455, BN50_RS17735, BN50_RS11325, BN50_RS15035, BN50_RS10850, 1200351.3.380_13.peg